Path2Models BMID000000140669: Reactions with no subsystem (part 1 of 6)
Organism: Acaryochloris marina (strain MBIC 11017)
832 reactions and 810 genes.

- coenzyme M + Coenzyme B <-> CoM-S-S-CoB(4-) in the intracellular. Coenzyme B:coenzyme M:methanophenazine oxidoreductase (EC 1.8.98.1), encoded by AM1_5526.
- methanophenazine + coenzyme M + coenzyme B(3-) <-> CoM-S-S-CoB(4-) + dihydromethanophenazine in the intracellular. MNXR8196_i (EC 1.8.98.1), encoded by MetaCyc_GCZJ_5512_MONOMER.
- isocitrate(3-) <-> citrate in the intracellular. citrate hydroxymutase (EC 4.2.1.3), encoded by AM1_1630.
- citrate <-> acetate + oxaloacetate in the intracellular. citrate oxaloacetate-lyase (forming acetate from the pro-S carboxymethyl group of citrate) (EC 4.1.3.6), encoded by AM1_2157.
- H(+) + thioredoxin + trioxidosulfanidosulfate(1-) + O-acetyl-L-serine zwitterion <-> thioredoxin disulfide + acetate + L-cysteine zwitterion + HSO(3)(-) in the intracellular. O3-acetyl-L-serine:thiosulfate 2-amino-2-carboxyethyltransferase (reducing, L-cysteine-forming) (EC 2.5.1.47, 2.5.1.49, 4.2.99.8), encoded by AM1_2417 or AM1_5090.
- H(+) + acetate + L-methionine zwitterion <-> methanethiol + O-acetyl-L-homoserine zwitterion in the intracellular. O-acetyl-L-homoserine:methanethiol 3-amino-3-carboxypropyltransferase (EC 2.5.1.49, 4.2.99.10), encoded by MetaCyc_GCZJ_1246_MONOMER.
- 1-methylthio-xylulose 5-phosphate: C6H11O7PS + 2 H(+) <-> 1-deoxy-D-xylulose 5-phosphate(2-) + methanethiol in the intracellular. RXN-14007, no gene assigned.
- 4-methyl-5-(2-phosphonatooxyethyl)thiazole(2-) <-> C15815 + 1-deoxy-D-xylulose 5-phosphate(2-) + L-tyrosine zwitterion in the intracellular. R07464, encoded by AM1_3599.
- 2-iminoacetate + C15815 + L-tyrosine zwitterion <-> 4-methyl-5-(2-phosphonatooxyethyl)thiazole(2-) in the intracellular. R07465, encoded by AM1_3599.
- 2-iminoacetate + 1-deoxy-D-xylulose 5-phosphate(2-) + a thiocarboxy-adenylated-[ThiS-Protein] <-> a ThiS sulfur-carrier protein + 2 H2O + (R,Z)- 2-(2-carboxy-4-methylthiazol-5(2H)-ylidene)ethyl phosphate in the intracellular. MNXR24802_i (EC 2.8.1.10), encoded by MetaCyc_GCZJ_3586_MONOMER.
- diphosphate(3-) + a carboxy-adenylated-[ThiS sulfur-carrier protein] <-> a ThiS sulfur-carrier protein + ATP in the intracellular. MNXR24017_i (EC 2.7.7.73), no gene assigned.
- 2 H(+) + 2-Methyl-4-amino-5-hydroxymethylpyrimidine diphosphate + (R,Z)- 2-(2-carboxy-4-methylthiazol-5(2H)-ylidene)ethyl phosphate <-> diphosphate(3-) + CO(2) + thiamine(1+) monophosphate(2-) in the intracellular. MNXR62641_i (EC 2.5.1.3), encoded by MetaCyc_GCZJ_1948_MONOMER.
- CoA + pyruvate + NAD(+) <-> NADH(2-) + CO(2) + acetyl-CoA(4-) in the intracellular. pyruvate:NAD+ 2-oxidoreductase (CoA-acetylating) (EC 1.2.1.-, 1.2.1.51, 1.2.4.1, 1.8.1.4, 2.3.1.12), encoded by AM1_0439 or AM1_0696 or AM1_1352 or AM1_3571 or AM1_4361 or MetaCyc_GCZJ_689_MONOMER.
- acetyl-CoA(4-) + Carboxybiotin-carboxyl-carrier protein <-> malonyl-CoA(5-) + Holo-[carboxylase] in the intracellular. Acetyl-CoA:carbon-dioxide ligase (ADP-forming) (EC 6.4.1.2), encoded by AM1_2122 or AM1_3882 or AM1_3932 or AM1_5633.
- ATP + bicarbonate + Holo-[carboxylase] <-> Carboxybiotin-carboxyl-carrier protein + ADP + phosphate in the intracellular. biotin-carboxyl-carrier-protein:carbon-dioxide ligase (ADP-forming) (EC 6.3.4.14), encoded by AM1_2122 or AM1_3882 or AM1_3932 or AM1_5633.
- CoA + a [methyl-Co(III) corrinoid Fe-S protein] + carbon monoxide <-> acetyl-CoA(4-) + a [Co(I) corrinoid Fe-S protein] in the intracellular. MNXR61853_i (EC 2.3.1.169), encoded by MetaCyc_GCZJ_432_MONOMER or MetaCyc_GCZJ_2737_MONOMER.
- CoA + 1-O-acetylmaltose <-> acetyl-CoA(4-) + beta-maltose in the intracellular. MNXR37180_i (EC 2.3.1.79), encoded by MetaCyc_GCZJ_567_MONOMER.
- beta-D-glucose + alpha-maltoheptaose <-> alpha-maltohexaose + beta-maltose in the intracellular. MNXR39733_i, encoded by MetaCyc_GCZJ_2093_MONOMER.
- beta-D-glucose + alpha-maltotetraose <-> alpha-maltotriose + beta-maltose in the intracellular. MNXR39730_i (EC 2.4.1.25), encoded by MetaCyc_GCZJ_2093_MONOMER.
- linear maltodextrin + alpha-D-glucose <-> linear maltodextrin + beta-maltose in the intracellular. MNXR62566_i (EC 2.4.1.25), encoded by MetaCyc_GCZJ_2093_MONOMER.
- linear maltodextrin + phosphate <-> linear maltodextrin + alpha-D-glucose 1-phosphate(2-) in the intracellular. 1,4-alpha-D-Glucan:orthophosphate alpha-D-glucosyltransferase (EC 2.4.1.1), encoded by MetaCyc_GCZJ_7782_MONOMER or MetaCyc_GCZJ_2104_MONOMER.
- starch + H2O <-> D-glucopyranose + linear maltodextrin + beta-maltose in the intracellular. MNXR62565_i (EC 3.2.1.-), encoded by MetaCyc_GCZJ_141_MONOMER or MetaCyc_GCZJ_615_MONOMER or MetaCyc_GCZJ_2282_MONOMER or MetaCyc_GCZJ_3456_MONOMER.
- alpha,alpha-trehalose + linear maltodextrin <-> a maltooligosyl-trehalose in the intracellular. MNXR61690_i (EC 3.2.1.141), encoded by MetaCyc_GCZJ_141_MONOMER or MetaCyc_GCZJ_615_MONOMER or MetaCyc_GCZJ_2282_MONOMER or MetaCyc_GCZJ_3456_MONOMER.
- linear maltodextrin <-> a maltooligosyl-trehalose in the intracellular. MNXR61837_i (EC 5.4.99.15), no gene assigned.
- H2O + glycogen <-> linear maltodextrin in the intracellular. MNXR63227_i (EC 3.2.1.68), no gene assigned.
- starch + H2O <-> glucose + beta-maltose in the intracellular. MNXR61672_i (EC 3.2.1.1), encoded by MetaCyc_GCZJ_141_MONOMER or MetaCyc_GCZJ_615_MONOMER or MetaCyc_GCZJ_2282_MONOMER or MetaCyc_GCZJ_3456_MONOMER.
- H2O + alpha-maltotriose <-> beta-maltose + alpha-D-glucose in the intracellular. MNXR39720_i (EC 3.2.1.20), encoded by MetaCyc_GCZJ_615_MONOMER.
- phosphate + alpha-D-glucose <-> alpha-D-glucose 1-phosphate(2-) + alpha-D-glucose in the intracellular. MNXR63885_i (EC 2.4.1.1), encoded by MetaCyc_GCZJ_7782_MONOMER or MetaCyc_GCZJ_2104_MONOMER.
- a long-linear glucan + alpha-D-glucose <-> a short glucan in the intracellular. MNXR22483_i (EC 2.4.1.25), encoded by MetaCyc_GCZJ_2093_MONOMER.
- H2O + a long-linear glucan <-> a short glucan in the intracellular. MNXR22480_i (EC 3.2.1.1), encoded by MetaCyc_GCZJ_141_MONOMER or MetaCyc_GCZJ_615_MONOMER or MetaCyc_GCZJ_2282_MONOMER or MetaCyc_GCZJ_3456_MONOMER.
- ADP + alpha-D-glucose <-> ADP-D-glucose + alpha-D-glucose in the intracellular. MNXR61972_i (EC 2.4.1.21), encoded by MetaCyc_GCZJ_1108_MONOMER or MetaCyc_GCZJ_2012_MONOMER.
- H2O + alpha-D-glucose <-> alpha-maltohexaose + alpha-D-glucose in the intracellular. MNXR61734_i (EC 3.2.1.1, 3.2.1.98), encoded by MetaCyc_GCZJ_141_MONOMER or MetaCyc_GCZJ_615_MONOMER or MetaCyc_GCZJ_2282_MONOMER or MetaCyc_GCZJ_3456_MONOMER.
- H2O + alpha-D-glucose <-> alpha-maltopentaose + alpha-D-glucose in the intracellular. MNXR61869_i (EC 3.2.1.1), encoded by MetaCyc_GCZJ_141_MONOMER or MetaCyc_GCZJ_615_MONOMER or MetaCyc_GCZJ_2282_MONOMER or MetaCyc_GCZJ_3456_MONOMER.
- H2O + nigerose <-> 2 alpha-D-glucose in the intracellular. MNXR14470_i (EC 3.2.1.-, 3.2.1.20, 3.2.1.3), encoded by MetaCyc_GCZJ_373_MONOMER or MetaCyc_GCZJ_374_MONOMER or MetaCyc_GCZJ_378_MONOMER or MetaCyc_GCZJ_381_MONOMER or MetaCyc_GCZJ_793_MONOMER or MetaCyc_GCZJ_1015_MONOMER or MetaCyc_GCZJ_1885_MONOMER or MetaCyc_GCZJ_1887_MONOMER or MetaCyc_GCZJ_1891_MONOMER or MetaCyc_GCZJ_2050_MONOMER or MetaCyc_GCZJ_2313_MONOMER or MetaCyc_GCZJ_2690_MONOMER or MetaCyc_GCZJ_2803_MONOMER or MetaCyc_GCZJ_3184_MONOMER or MetaCyc_GCZJ_3519_MONOMER or MetaCyc_GCZJ_3595_MONOMER or MetaCyc_GCZJ_4006_MONOMER or MetaCyc_GCZJ_4123_MONOMER or MetaCyc_GCZJ_4628_MONOMER or MetaCyc_GCZJ_4820_MONOMER or MetaCyc_GCZJ_4822_MONOMER or MetaCyc_GCZJ_4837_MONOMER or MetaCyc_GCZJ_5062_MONOMER or MetaCyc_GCZJ_5287_MONOMER or MetaCyc_GCZJ_5532_MONOMER or MetaCyc_GCZJ_5533_MONOMER or MetaCyc_GCZJ_5534_MONOMER or MetaCyc_GCZJ_5535_MONOMER or MetaCyc_GCZJ_5703_MONOMER or MetaCyc_GCZJ_5706_MONOMER or MetaCyc_GCZJ_5714_MONOMER or MetaCyc_GCZJ_5716_MONOMER or MetaCyc_GCZJ_5787_MONOMER or MetaCyc_GCZJ_6367_MONOMER.
- alpha-D-glucose <-> starch in the intracellular. MNXR63373_i (EC 2.4.1.18), encoded by MetaCyc_GCZJ_987_MONOMER.
- starch + H2O <-> a large-branched glucan in the intracellular. MNXR22478_i (EC 3.2.1.1), encoded by MetaCyc_GCZJ_141_MONOMER or MetaCyc_GCZJ_615_MONOMER or MetaCyc_GCZJ_2282_MONOMER or MetaCyc_GCZJ_3456_MONOMER.
- alpha-D-glucose <-> glycogen in the intracellular. MNXR61970_i (EC 2.4.1.18), encoded by MetaCyc_GCZJ_987_MONOMER.
- limit dextrin + alpha-D-glucose 1-phosphate(2-) <-> glycogen + phosphate in the intracellular. MNXR61973_i (EC 2.4.1.1), encoded by MetaCyc_GCZJ_7782_MONOMER or MetaCyc_GCZJ_2104_MONOMER.
- alpha-maltotetraose + alpha-D-glucose 1-phosphate(2-) <-> glycogen + phosphate in the intracellular. MNXR37145_i (EC 2.4.1.1), encoded by MetaCyc_GCZJ_7782_MONOMER or MetaCyc_GCZJ_2104_MONOMER.
- H(+) + 2-O-(beta-D-glucosyl)-sn-glycerol 3-phosphate(2-) + ADP <-> ADP-D-glucose + sn-glycerol 3-phosphate(2-) in the intracellular. ADP-glucose:sn-glycerol-3-phosphate 2-b-D-glucosyltransferase (EC 2.4.1.213), encoded by MetaCyc_GCZJ_1675_MONOMER.
- L-glutamine residue + sn-glycerol 3-phosphate(2-) <-> an ubiquinol + glycerone phosphate in the intracellular. MNXR63900_i (EC 1.1.5.3), encoded by MetaCyc_GCZJ_2691_MONOMER or MetaCyc_GCZJ_4754_MONOMER.
- 4 H(+) + 2 H2O + 2 L-glutamine residue <-> 4 H(+) + 2 an ubiquinol + dioxygen in the intracellular. MNXR63906_i (EC 1.10.3.-), encoded by MetaCyc_GCZJ_6016_MONOMER.
- 5 H(+) + 2 H2O + 2 L-glutamine residue <-> 5 H(+) + 2 an ubiquinol + dioxygen in the intracellular. MNXR62587_i (EC 1.10.3.10, 1.10.3.11), encoded by MetaCyc_GCZJ_6016_MONOMER.
- beta-D-glucose + L-glutamine residue <-> an ubiquinol + D-glucono-1,5-lactone in the intracellular. MNXR61961_i (EC 1.1.5.2), encoded by MetaCyc_GCZJ_6000_MONOMER.
- 2 a reduced c-type cytochrome + L-glutamine residue <-> an ubiquinol + 2 ferricytochrome c in the intracellular. MNXR61449_i (EC 1.10.2.2), no gene assigned.
- ethanol + L-glutamine residue <-> an ubiquinol + acetaldehyde in the intracellular. MNXR62271_i (EC 1.1.5.5), encoded by MetaCyc_GCZJ_437_MONOMER or MetaCyc_GCZJ_1324_MONOMER or MetaCyc_GCZJ_2452_MONOMER.
- succinate(2-) + L-glutamine residue <-> an ubiquinol + fumarate(2-) in the intracellular. MNXR64189_i (EC 1.3.5.1), encoded by MetaCyc_GCZJ_2773_MONOMER or MetaCyc_GCZJ_3655_MONOMER.
- (S)-dihydroorotate + L-glutamine residue <-> an ubiquinol + orotate in the intracellular. MNXR63948_i (EC 1.3.5.2, 1.3.99.11), encoded by MetaCyc_GCZJ_7723_MONOMER or MetaCyc_GCZJ_1630_MONOMER.
- H(+) + NADH(2-) + L-glutamine residue <-> an ubiquinol + NAD(+) in the intracellular. MNXR63912_i (EC 1.6.5.3, 1.6.5.9), encoded by MetaCyc_GCZJ_6404_MONOMER or MetaCyc_GCZJ_131_MONOMER or MetaCyc_GCZJ_132_MONOMER or MetaCyc_GCZJ_1359_MONOMER or MetaCyc_GCZJ_1641_MONOMER or MetaCyc_GCZJ_2148_MONOMER or MetaCyc_GCZJ_2149_MONOMER or MetaCyc_GCZJ_2150_MONOMER or MetaCyc_GCZJ_2151_MONOMER or MetaCyc_GCZJ_6105_MONOMER.
- 5 H(+) + NADH(2-) + L-glutamine residue <-> 4 H(+) + an ubiquinol + NAD(+) in the intracellular. MNXR62045_i (EC 1.6.5.3), encoded by MetaCyc_GCZJ_6404_MONOMER or MetaCyc_GCZJ_131_MONOMER or MetaCyc_GCZJ_132_MONOMER or MetaCyc_GCZJ_1359_MONOMER or MetaCyc_GCZJ_1641_MONOMER or MetaCyc_GCZJ_2148_MONOMER or MetaCyc_GCZJ_2149_MONOMER or MetaCyc_GCZJ_2150_MONOMER or MetaCyc_GCZJ_2151_MONOMER or MetaCyc_GCZJ_6105_MONOMER.
- H2O + prop-2-ynal + NAD(+) <-> 2 H(+) + NADH(2-) + propynoate in the intracellular. 2-Propyn-1-al:NAD+ oxidoreductase (EC 1.2.1.3), encoded by AM1_1336 or AM1_3110.
- CoA + 2-oxoglutarate + NAD(+) <-> NADH(2-) + CO(2) + succinyl-CoA(5-) in the intracellular. 2-Oxoglutarate dehydrogenase complex (EC 1.2.1.52, 1.2.4.2, 1.8.1.4, 2.3.1.61), encoded by AM1_4361.
- 2 H(+) + 2-oxoglutarate + Enzyme N6-(lipoyl)lysine <-> CO(2) + [Dihydrolipoyllysine-residue succinyltransferase] S-succinyldihydrolipoyllysine in the intracellular. 2-oxoglutarate:[dihydrolipoyllysine-residue succinyltransferase]-lipoyllysine 2-oxidoreductase (decarboxylating, acceptor-succinylating) (EC 1.2.4.2), encoded by AM1_4361.
- NAD(+) + (2R,3S)-3-isopropylmalate(2-) <-> NADH(2-) + CO(2) + 4-methyl-2-oxopentanoate in the intracellular. RXN-13158.c (EC 1.1.1.85), encoded by AM1_0898 or MetaCyc_GCZJ_889_MONOMER.
- CoA + 2-oxoglutarate + NAD(+) <-> NADH(2-) + CO(2) + succinyl-CoA in the intracellular. MNXR61625_i, encoded by MetaCyc_GCZJ_4348_MONOMER.
- CoA + 3-oxoadipyl-CoA(5-) <-> acetyl-CoA(4-) + succinyl-CoA in the intracellular. MNXR63213_i (EC 2.3.1.174), encoded by MetaCyc_GCZJ_2139_MONOMER.
- CoA + O-succinyl-L-homoserinate(1-) <-> L-homoserine zwitterion + succinyl-CoA in the intracellular. MNXR61980_i (EC 2.3.1.46), no gene assigned.
- ADP + phosphate + succinyl-CoA <-> CoA + succinate(2-) + ATP in the intracellular. MNXR64187_i (EC 6.2.1.5), no gene assigned.
- AH2 + fumarate(2-) <-> succinate(2-) + an oxidized electron acceptor in the intracellular. succinate:acceptor oxidoreductase (EC 1.3.99.1), encoded by AM1_2784 or AM1_3667.
- AH2 + benzoylsuccinyl-CoA <-> 2-carboxymethyl-3-hydroxyphenylpropionyl-CoA + an oxidized electron acceptor in the intracellular. MNXR63676_i, encoded by MetaCyc_GCZJ_2138_MONOMER.
- AH2 + 1'-hydroxy-γ-carotene <-> rhodopin + an oxidized electron acceptor in the intracellular. MNXR62188_i, encoded by MetaCyc_GCZJ_5412_MONOMER.
- 2 H(+) + AMP + HSO(3)(-) + an oxidized electron acceptor <-> AH2 + adenosine 5'-phosphosulfate in the intracellular. AMP,sulfite:acceptor oxidoreductase (adenosine-5'-phosphosulfate-forming) (EC 1.8.99.2), encoded by MetaCyc_GCZJ_2773_MONOMER.
- 2 H2O + linoleate + an oxidized electron acceptor <-> AH2 + oleate + dioxygen in the intracellular. MNXR58323_i (EC 1.14.19.-, 1.14.19.6), encoded by MetaCyc_GCZJ_4127_MONOMER or MetaCyc_GCZJ_4646_MONOMER or MetaCyc_GCZJ_4672_MONOMER.
- 2 H2O + an oxidized electron acceptor <-> hydrogen peroxide + AH2 in the intracellular. donor:hydrogen-peroxide oxidoreductase (EC 1.11.1.16, 1.11.1.21, 1.11.1.7), encoded by MetaCyc_GCZJ_3703_MONOMER.
- AH2 + neurosporene <-> all-trans-zeta-carotene + an oxidized electron acceptor in the intracellular. MNXR63433_i (EC 1.3.99.-), encoded by MetaCyc_GCZJ_3680_MONOMER or MetaCyc_GCZJ_4176_MONOMER.
- AH2 + lycopene <-> an oxidized electron acceptor + neurosporene in the intracellular. MNXR62596_i (EC 1.3.99.-), no gene assigned.
- 3-oxo-23,24-bisnorchol-4-en-22-oyl-CoA + an oxidized electron acceptor <-> 3-oxo-23,24-bisnorchol-4,17(20)-dien-22-oyl-CoA + AH2 in the intracellular. MNXR62678_i (EC 1.3.99.-), no gene assigned.
- 3-oxo-23,24-bisnorchol-4,17(20)-dien-22-oyl-CoA + H2O <-> 3-oxo-23,24-bisnorchol-4-en-17-ol-22-oyl-CoA in the intracellular. MNXR22339_i (EC 4.2.1.-), no gene assigned.
- androstenedione + propanoyl-CoA <-> 3-oxo-23,24-bisnorchol-4-en-17-ol-22-oyl-CoA in the intracellular. MNXR62679_i (EC 2.3.1.-), no gene assigned.
- 3-oxochol-4-en-24-oyl-CoA + an oxidized electron acceptor <-> 3-oxochol-4,22-dien-24-oyl-CoA + AH2 in the intracellular. MNXR62673_i (EC 1.3.99.-), no gene assigned.
- 3-oxochol-4,22-dien-24-oyl-CoA + H2O <-> 22-hydroxy-3-oxochol-4-en-24-oyl-CoA in the intracellular. MNXR22323_i (EC 4.2.1.-), no gene assigned.
- H(+) + NADH(2-) + 3,22-dioxochol-4-en-24-oyl-CoA <-> NAD(+) + 22-hydroxy-3-oxochol-4-en-24-oyl-CoA in the intracellular. MNXR22324_i (EC 1.1.1.35), encoded by MetaCyc_GCZJ_2138_MONOMER.
- H(+) + NADH(2-) + ketone <-> a secondary alcohol + NAD(+) in the intracellular. Secondary_alcohol:NAD+ oxidoreductase (EC 1.1.1.1, 1.1.1.-), encoded by MetaCyc_GCZJ_7730_MONOMER or MetaCyc_GCZJ_437_MONOMER or MetaCyc_GCZJ_1324_MONOMER or MetaCyc_GCZJ_2452_MONOMER or MetaCyc_GCZJ_4535_MONOMER or MetaCyc_GCZJ_4805_MONOMER.
- H(+) + NADH(2-) + acetoacetyl-CoA <-> (S)-3-hydroxybutanoyl-CoA(4-) + NAD(+) in the intracellular. MNXR62429_i (EC 1.1.1.35), encoded by MetaCyc_GCZJ_2138_MONOMER.
- H(+) + NADH(2-) + 3-[(3aS,4S,5R,7aS)-5-hydroxy-7a-methyl-1-oxo-octahydro-1H-inden-4-yl]-3-oxopropanoyl-CoA <-> NAD(+) + 3-[(3aS,4S,5R,7aS)-5-hydroxy-7a-methyl-1-oxo-octahydro-1H-inden-4-yl]-3-hydroxypropanoyl-CoA in the intracellular. MNXR22345_i (EC 1.1.1.35), encoded by MetaCyc_GCZJ_2138_MONOMER.
- H2O + (2E)-3-[(3aS,4S,5R,7aS)-5-hydroxy-7a-methyl-1-oxo-octahydro-1H-inden-4-yl]prop-2-enoyl-CoA <-> 3-[(3aS,4S,5R,7aS)-5-hydroxy-7a-methyl-1-oxo-octahydro-1H-inden-4-yl]-3-hydroxypropanoyl-CoA in the intracellular. MNXR22344_i (EC 4.2.1.-), no gene assigned.
- H(+) + NADH(2-) + 4-hydroxybenzoyl-acetyl-CoA <-> 3-(4-hydroxyphenyl)-3-hydroxy-propionyl-CoA + NAD(+) in the intracellular. MNXR21331_i (EC 1.1.1.35), encoded by MetaCyc_GCZJ_2138_MONOMER.
- H2O + 4-coumaroyl-CoA <-> 3-(4-hydroxyphenyl)-3-hydroxy-propionyl-CoA in the intracellular. MNXR21330_i (EC 4.2.1.17), encoded by MetaCyc_GCZJ_1611_MONOMER.
- H(+) + NADH(2-) + 3-oxohexanoyl-CoA <-> (S)-3-hydroxyhexanoyl-CoA + NAD(+) in the intracellular. MNXR62629_i (EC 1.1.1.35), encoded by MetaCyc_GCZJ_2138_MONOMER.
- H(+) + NADH(2-) + 3-oxodecanoyl-CoA <-> (S)-3-hydroxydecanoyl-CoA + NAD(+) in the intracellular. MNXR62610_i (EC 1.1.1.35), encoded by MetaCyc_GCZJ_2138_MONOMER.
- H(+) + NADH(2-) + 3-oxo-fatty acyl-CoA(4-) <-> a (3S)-3-hydroxyacyl-CoA + NAD(+) in the intracellular. MNXR61444_i (EC 1.1.1.211, 1.1.1.35), encoded by MetaCyc_GCZJ_2138_MONOMER.
- a (3R)-3-hydroxyacyl-CoA <-> a (3S)-3-hydroxyacyl-CoA in the intracellular. MNXR20609_i (EC 5.1.2.3), encoded by MetaCyc_GCZJ_2138_MONOMER.
- H2O + a trans-2-enoyl-CoA <-> a (3S)-3-hydroxyacyl-CoA in the intracellular. MNXR20333_i (EC 4.2.1.17, 4.2.1.74), encoded by MetaCyc_GCZJ_1611_MONOMER.
- H(+) + NADH(2-) + a [glycine-cleavage complex H protein] N6-lipoyl-L-lysine <-> a [glycine-cleavage complex H protein] N6-dihydrolipoyl-L-lysine + NAD(+) in the intracellular. MNXR23378_i (EC 1.8.1.4), encoded by MetaCyc_GCZJ_4348_MONOMER.
- a [glycine-cleavage complex H protein] N6-aminomethyldihydrolipoyl-L-lysine + (6S)-5,6,7,8-tetrahydrofolate <-> a [glycine-cleavage complex H protein] N6-dihydrolipoyl-L-lysine + NH4(+) + (6R)-5,10-methylenetetrahydrofolate in the intracellular. MNXR20390_i (EC 2.1.2.10), encoded by MetaCyc_GCZJ_1522_MONOMER.
- (6R)-5,10-methylenetetrahydrofolate + H2O <-> formaldehyde + (6S)-5,6,7,8-tetrahydrofolate in the intracellular. R09093, no gene assigned.
- 2 H2O + formaldehyde <-> methanol + hydrogen peroxide in the intracellular. methanol:hydrogen-peroxide oxidoreductase (EC 1.11.1.21, 1.11.1.6, 1.11.1.7), encoded by AM1_3715.
- H(+) + methanol + indole-3-acetate <-> methyl indole-3-acetate + H2O in the intracellular. MNXR21002_i (EC 3.1.1.1), encoded by MetaCyc_GCZJ_5744_MONOMER.
- H2O + methyl (-)-jasmonate <-> H(+) + methanol + jasmonate in the intracellular. MNXR62209_i (EC 3.1.1.1), encoded by MetaCyc_GCZJ_5744_MONOMER.
- H(+) + methanol + salicylate <-> methyl salicylate + H2O in the intracellular. MNXR24752_i (EC 3.1.1.1), encoded by MetaCyc_GCZJ_5744_MONOMER.
- H(+) + a pimelyl-[acp] + methanol <-> a pimelyl-[acp] methyl ester + H2O in the intracellular. MNXR21513_i (EC 3.1.1.85), no gene assigned.
- H(+) + an enoylpimelyl-[acp] methyl ester + NADPH <-> a pimelyl-[acp] methyl ester + NADP(+) in the intracellular. MNXR21512_i (EC 1.3.1.10), no gene assigned.
- H(+) + 2 Farnesyl diphosphate + NADPH <-> 2 diphosphate(3-) + squalene + NADP(+) in the intracellular. squalene synthase (EC 2.5.1.21), encoded by AM1_3670.
- H(+) + aldehyde + NADPH <-> NADP(+) + a primary alcohol in the intracellular. primary_alcohol:NADP+ oxidoreductase (EC 1.1.1.2, 1.1.1.71), encoded by MetaCyc_GCZJ_7730_MONOMER or MetaCyc_GCZJ_437_MONOMER or MetaCyc_GCZJ_1324_MONOMER or MetaCyc_GCZJ_2452_MONOMER or MetaCyc_GCZJ_4535_MONOMER or MetaCyc_GCZJ_4805_MONOMER.
- A + alkyl hydroperoxide <-> 2 a primary alcohol in the intracellular. MNXR57437_i (EC 1.11.2.3), encoded by MetaCyc_GCZJ_7171_MONOMER or MetaCyc_GCZJ_278_MONOMER or MetaCyc_GCZJ_2553_MONOMER.
- H2O + an oxidized flavoprotein + a primary alcohol <-> a reduced flavoprotein + A + dioxygen in the intracellular. alkane,reduced-flavoprotein:oxygen oxidoreductase (RH-hydroxylating) (EC 1.14.14.1), encoded by MetaCyc_GCZJ_8205_MONOMER or MetaCyc_GCZJ_7956_MONOMER or MetaCyc_GCZJ_6896_MONOMER or MetaCyc_GCZJ_7087_MONOMER or MetaCyc_GCZJ_599_MONOMER or MetaCyc_GCZJ_816_MONOMER or MetaCyc_GCZJ_3550_MONOMER or MetaCyc_GCZJ_4148_MONOMER or MetaCyc_GCZJ_5142_MONOMER or MetaCyc_GCZJ_5767_MONOMER.
- A + alpha-D-mannose <-> H2O + alpha-D-mannoside in the intracellular. MNXR61702_i (EC 3.2.1.24), encoded by MetaCyc_GCZJ_6377_MONOMER.
- H(+) + 2-hydroxy-5-carboxymuconate-6-semialdehyde <-> 3,4-dihydroxybenzoate + dioxygen in the intracellular. MNXR21085_i, no gene assigned.
- 2 plastoquinol-9 + dioxygen <-> 2 plastoquinone-9 + 2 H2O + 4 hnu in the intracellular. MNXR26753_i (EC 1.10.3.9), encoded by MetaCyc_GCZJ_443_MONOMER or MetaCyc_GCZJ_1001_MONOMER or MetaCyc_GCZJ_1073_MONOMER or MetaCyc_GCZJ_2014_MONOMER or MetaCyc_GCZJ_2110_MONOMER or MetaCyc_GCZJ_2156_MONOMER or MetaCyc_GCZJ_2878_MONOMER or MetaCyc_GCZJ_3783_MONOMER or MetaCyc_GCZJ_3787_MONOMER or MetaCyc_GCZJ_3872_MONOMER or MetaCyc_GCZJ_4071_MONOMER or MetaCyc_GCZJ_4412_MONOMER or MetaCyc_GCZJ_5037_MONOMER or MetaCyc_GCZJ_5497_MONOMER or MetaCyc_GCZJ_6031_MONOMER.
- 2 H(+) + plastoquinol-9 + 2 an oxidized plastocyanin <-> 4 H(+) + plastoquinone-9 + 2 a reduced plastocyanin in the intracellular. Plastoquinol:oxidized-plastocyanin oxidoreductase (EC 1.10.9.1, 1.10.99.1), no gene assigned.
- H(+) + plastoquinone-9 + NADPH <-> plastoquinol-9 + NADP(+) in the intracellular. MNXR62581_i (EC 1.6.5.2), encoded by MetaCyc_GCZJ_2034_MONOMER or MetaCyc_GCZJ_2485_MONOMER or MetaCyc_GCZJ_2486_MONOMER or MetaCyc_GCZJ_3322_MONOMER or MetaCyc_GCZJ_5366_MONOMER or MetaCyc_GCZJ_6358_MONOMER or MetaCyc_GCZJ_6392_MONOMER.
- H(+) + plastoquinol-9 + S-adenosyl-L-homocysteine <-> S-adenosyl-L-methionine + 2-methyl-6-solanyl-1,4-benzoquinol in the intracellular. MNXR22520_i (EC 2.1.1.-), encoded by MetaCyc_GCZJ_4815_MONOMER.
- H2O + 2-methyl-6-solanyl-1,4-benzoquinol <-> 5 H(+) + nonaprenyl-4-hydroxybenzoate in the intracellular. MNXR37623_i, no gene assigned.
- H(+) + S-adenosyl-L-homocysteine + menaquinol-8 <-> S-adenosyl-L-methionine + 2-demethylmenaquinol-8 in the intracellular. MNXR710_i (EC 2.1.1.163), encoded by MetaCyc_GCZJ_3812_MONOMER.
- H(+) + 1,4-dihydroxy-2-naphthoate + all-trans-Octaprenyl diphosphate <-> diphosphate(3-) + CO(2) + 2-demethylmenaquinol-8 in the intracellular. MNXR55224_i (EC 2.5.1.74), encoded by MetaCyc_GCZJ_1100_MONOMER.
- 2-Hydroxymuconate semialdehyde + CO(2) <-> H(+) + H(+) + 2-hydroxy-5-carboxymuconate-6-semialdehyde in the intracellular. MNXR62231_i, no gene assigned.
- glycine + a [glycine-cleavage complex H protein] N6-lipoyl-L-lysine <-> a [glycine-cleavage complex H protein] N6-aminomethyldihydrolipoyl-L-lysine + CO(2) in the intracellular. MNXR20389_i (EC 1.4.4.2), no gene assigned.
- H(+) + a 2(R)-hydroperoxy fatty acid <-> CO(2) + H2O + fatty aldehyde in the intracellular. MNXR63219_i, no gene assigned.
- H2O + fatty aldehyde + NAD(+) <-> 2 H(+) + NADH(2-) + a 2,3,4-saturated fatty acid in the intracellular. MNXR64144_i (EC 1.2.1.-), encoded by MetaCyc_GCZJ_1855_MONOMER.
- diphosphate(3-) + AMP + a 2,3,4-saturated fatty acyl CoA <-> CoA + ATP + a 2,3,4-saturated fatty acid in the intracellular. MNXR61858_i (EC 6.2.1.3), encoded by MetaCyc_GCZJ_2137_MONOMER or MetaCyc_GCZJ_5548_MONOMER.
- H(+) + NADH(2-) + a [lipoyl-carrier protein] N6-lipoyl-L-lysine <-> a [lipoyl-carrier protein] N6-dihydrolipoyl-L-lysine + NAD(+) in the intracellular. MNXR61473_i (EC 1.8.1.4), encoded by MetaCyc_GCZJ_4348_MONOMER.
- H(+) + NADH(2-) + a [2-oxoglutarate dehydrogenase E2 protein] N6-lipoyl-L-lysine <-> a [2-oxoglutarate dehydrogenase E2 protein] N6-dihydrolipoyl-L-lysine + NAD(+) in the intracellular. MNXR22917_i (EC 1.8.1.4), no gene assigned.
- H(+) + a [2-oxoglutarate dehydrogenase E2 protein] N6-dihydrolipoyl-L-lysine + succinyl-CoA <-> CoA + a [2-oxoglutarate dehydrogenase E2 protein] N6-S-succinyldihydrolipoyl-L-lysine in the intracellular. MNXR63852_i (EC 2.3.1.61), no gene assigned.
- 2 H(+) + a [2-oxoglutarate dehydrogenase E2 protein] N6-lipoyl-L-lysine + 2-oxoglutarate <-> a [2-oxoglutarate dehydrogenase E2 protein] N6-S-succinyldihydrolipoyl-L-lysine + CO(2) in the intracellular. MNXR19607_i (EC 1.2.4.2), encoded by MetaCyc_GCZJ_1860_MONOMER.
- H(+) + CoA + pyruvate + an oxidized flavodoxin <-> CO(2) + acetyl-CoA(4-) + a reduced flavodoxin in the intracellular. MNXR20673_i (EC 1.2.99.-), encoded by MetaCyc_GCZJ_7840_MONOMER.
- H2O + dGTP(3-) + an oxidized flavodoxin <-> a reduced flavodoxin + GTP in the intracellular. MNXR24366_i, no gene assigned.
- S-adenosyl-L-methionine + a reduced flavodoxin + a [formate C acetyltransferase]-glycine <-> a [formate C acetyltransferase]-glycin -2-yl radical + a flavodoxin semiquinone + 5'-deoxyadenosine + L-methionine zwitterion in the intracellular. MNXR49917_i (EC 1.97.1.4), encoded by MetaCyc_GCZJ_436_MONOMER.
- 2 5'-deoxyadenosine + 2 L-methionine zwitterion + a [lipoyl-carrier protein] N6-lipoyl-L-lysine <-> 2 S-adenosyl-L-methionine + a [lipoyl-carrier protein] N6-octanoyl-L-lysine + 2 hydrogen sulfide in the intracellular. MNXR63990_i (EC 2.8.1.8), encoded by MetaCyc_GCZJ_1688_MONOMER or MetaCyc_GCZJ_3764_MONOMER.
- a [glycine-cleavage complex H protein] N6-octanoyl-L-lysine + lipoylprotein <-> a [lipoyl-carrier protein] N6-octanoyl-L-lysine + glycine cleavage system lipoyl carrier in the intracellular. MNXR62756_i (EC 2.3.1.-), no gene assigned.
- ATP + octanoate + lipoylprotein <-> diphosphate(3-) + AMP + a [lipoyl-carrier protein] N6-octanoyl-L-lysine in the intracellular. MNXR63877_i, no gene assigned.
- an octanoyl-[acp] + lipoylprotein <-> a [lipoyl-carrier protein] N6-octanoyl-L-lysine + holo-[acyl-carrier protein] in the intracellular. MNXR63989_i (EC 2.3.1.181), encoded by MetaCyc_GCZJ_3077_MONOMER.
- UDP-N-acetyl-alpha-D-glucosamine(2-) + an (3R)-3-hydroxymyristoyl-[acp] <-> UDP-3-O-[(3R)-3-hydroxytetradecanoyl]-N-acetyl-alpha-D-glucosamine + holo-[acyl-carrier protein] in the intracellular. MNXR38095_i (EC 2.3.1.129), encoded by MetaCyc_GCZJ_576_MONOMER.
- intracellular S0 + holo-[acyl-carrier protein] <-> a perthiol + intracellular S0 in the intracellular. MNXR37479_i, no gene assigned.
- a DsrEFH complex + a perthiol <-> [DsrEFH complex] persulfide + holo-[acyl-carrier protein] in the intracellular. MNXR37480_i, no gene assigned.
- a DsrEFH complex + [DsrC] persulfide <-> [DsrEFH complex] persulfide + a DsrC sulfur carrier protein in the intracellular. MNXR21810_i, no gene assigned.
- a DsrC protein with an intramolecular disulfide bond <-> a DsrC sulfur carrier protein in the intracellular. MNXR21792_i, no gene assigned.
- 3 H2O + [DsrC] persulfide <-> HSO(3)(-) + a DsrC sulfur carrier protein in the intracellular. MNXR21790_i (EC 1.8.99.1), encoded by MetaCyc_GCZJ_3867_MONOMER.
- H(+) + thioredoxin disulfide + HSO(3)(-) + hydrogen sulfide <-> thioredoxin + trioxidosulfanidosulfate(1-) in the intracellular. MNXR63944_i (EC 2.8.1.-), encoded by MetaCyc_GCZJ_1872_MONOMER or MetaCyc_GCZJ_2652_MONOMER or MetaCyc_GCZJ_4718_MONOMER.
- thioredoxin <-> thioredoxin disulfide + 2 e(-) in the intracellular. MNXR64198_i, no gene assigned.
- 2 H(+) + 2 NADP(+) + 4 e(-) <-> 2 NADPH in the intracellular. MNXR63718_i, encoded by MetaCyc_GCZJ_1110_MONOMER or MetaCyc_GCZJ_1427_MONOMER or MetaCyc_GCZJ_1429_MONOMER or MetaCyc_GCZJ_1430_MONOMER or MetaCyc_GCZJ_1627_MONOMER or MetaCyc_GCZJ_1650_MONOMER or MetaCyc_GCZJ_3716_MONOMER or MetaCyc_GCZJ_5131_MONOMER.
- thioredoxin + L-methionine (S)-S-oxide zwitterion <-> thioredoxin disulfide + H2O + L-methionine zwitterion in the intracellular. L-methionine:thioredoxin-disulfide S-oxidoreductase (EC 1.8.4.11, 1.8.4.13), encoded by MetaCyc_GCZJ_2791_MONOMER or MetaCyc_GCZJ_5343_MONOMER.
- H(+) + S-adenosyl-L-homocysteine + 5'-deoxyadenosine + L-methionine zwitterion + an unsulfurated sulfur acceptor + 2-methylthio-N-6-isopentyl adenosine-37 tRNA <-> 2 S-adenosyl-L-methionine + N-6-isopentyl adenosine-37 tRNA + S-sulfanyl-[acceptor] in the intracellular. MNXR49860_i (EC 2.8.1.-), encoded by MetaCyc_GCZJ_4647_MONOMER.
- H(+) + biotin + 2 5'-deoxyadenosine + 2 L-methionine zwitterion + an unsulfurated sulfur acceptor <-> dethiobiotin(1-) + 2 S-adenosyl-L-methionine + S-sulfanyl-[acceptor] in the intracellular. MNXR49040_i (EC 2.8.1.6), encoded by MetaCyc_GCZJ_1724_MONOMER.
- S-adenosyl-L-homocysteine + N7-methylguanine46 in tRNA <-> guanine46 in tRNA + S-adenosyl-L-methionine in the intracellular. MNXR24845_i (EC 2.1.1.33), encoded by MetaCyc_GCZJ_1920_MONOMER.
- 2 H(+) + an epoxyqueuosine34 in tRNA + adenine + L-methionine zwitterion <-> a 7-aminomethyl-7-deazaguanosine34 in tRNA + S-adenosyl-L-methionine in the intracellular. MNXR24120_i (EC 2.4.99.17), encoded by MetaCyc_GCZJ_4624_MONOMER.
- 7-ammoniomethyl-7-deazaguanine + a guanine34 in tRNA <-> a 7-aminomethyl-7-deazaguanosine34 in tRNA + guanine in the intracellular. MNXR63854_i (EC 2.4.2.29), encoded by MetaCyc_GCZJ_3837_MONOMER.
- S-adenosyl-L-homocysteine + malonyl-CoA methyl ester <-> S-adenosyl-L-methionine + malonyl-CoA in the intracellular. MNXR62389_i (EC 2.1.1.197), no gene assigned.
- H(+) + holo-[acyl-carrier protein] + malonyl-CoA <-> CoA + a malonyl-[acp] in the intracellular. MNXR62017_i (EC 2.3.1.39), encoded by MetaCyc_GCZJ_3501_MONOMER.